# Biosynthesis of amino acids - Bacillus siamensis
KEGG pathway bsia01230
Organism: Bacillus siamensis (Prokaryotes > Bacteria > Bacilli > Bacillus)
Derived from the reference map by orthology, which does not show that the pathway is active here.
Class: Pathway map

[Valine/isoleucine biosynthesis, pyruvate => valine / 2-oxobutanoate => isoleucine (module M00019, complete in this genome)]
(1) Pyruvate => (S)-2-Acetolactate. (S)-2-Acetolactate + CO2 <=> 2 Pyruvate (R00226, EC 2.2.1.6). Catalysed by acetolactate synthase I/II/III large subunit: CWD84_02470, ilvB (CWD84_06790); acetolactate synthase I/III small subunit: ilvN (CWD84_06795).
(2) (S)-2-Acetolactate <=> 3-Hydroxy-3-methyl-2-oxobutanoic acid (R05071, EC 1.1.1.86). Catalysed by ketol-acid reductoisomerase: CWD84_06800.
(3) 3-Hydroxy-3-methyl-2-oxobutanoic acid => (R)-2,3-Dihydroxy-3-methylbutanoate. (R)-2,3-Dihydroxy-3-methylbutanoate + NADP+ <=> 3-Hydroxy-3-methyl-2-oxobutanoic acid + NADPH + H+ (R04440, EC 1.1.1.86). Catalysed by ketol-acid reductoisomerase: CWD84_06800.
* Alternative to steps 2-3: (S)-2-Acetolactate => (R)-2,3-Dihydroxy-3-methylbutanoate. (R)-2,3-Dihydroxy-3-methylbutanoate + NADP+ <=> (S)-2-Acetolactate + NADPH + H+ (R04439, EC 1.1.1.86). Catalysed by ketol-acid reductoisomerase: CWD84_06800.
(4) (R)-2,3-Dihydroxy-3-methylbutanoate => 3-Methyl-2-oxobutanoic acid. (R)-2,3-Dihydroxy-3-methylbutanoate <=> 3-Methyl-2-oxobutanoic acid + H2O (R04441, EC 4.2.1.9). Catalysed by dihydroxy-acid dehydratase: ilvD (CWD84_10970).
(5) 3-Methyl-2-oxobutanoic acid <=> L-Valine. L-Valine + 2-Oxoglutarate <=> 3-Methyl-2-oxobutanoic acid + L-Glutamate (R01214, EC 2.6.1.42). Catalysed by branched-chain amino acid aminotransferase: CWD84_01285, CWD84_20615.
(6) New starting compound: 2-Oxobutanoate => (S)-2-Aceto-2-hydroxybutanoate. Pyruvate + 2-Oxobutanoate <=> (S)-2-Aceto-2-hydroxybutanoate + CO2 (R08648, EC 2.2.1.6). Catalysed by acetolactate synthase I/II/III large subunit: CWD84_02470, ilvB; acetolactate synthase I/III small subunit: ilvN.
(7) (S)-2-Aceto-2-hydroxybutanoate <=> (R)-3-Hydroxy-3-methyl-2-oxopentanoate (R05069, EC 1.1.1.86). Catalysed by ketol-acid reductoisomerase: CWD84_06800.
(8) (R)-3-Hydroxy-3-methyl-2-oxopentanoate => (R)-2,3-Dihydroxy-3-methylpentanoate. (R)-2,3-Dihydroxy-3-methylpentanoate + NADP+ <=> (R)-3-Hydroxy-3-methyl-2-oxopentanoate + NADPH + H+ (R05068, EC 1.1.1.86). Catalysed by ketol-acid reductoisomerase: CWD84_06800.
(9) (R)-2,3-Dihydroxy-3-methylpentanoate => (S)-3-Methyl-2-oxopentanoic acid. (R)-2,3-Dihydroxy-3-methylpentanoate <=> (S)-3-Methyl-2-oxopentanoic acid + H2O (R05070, EC 4.2.1.9). Catalysed by dihydroxy-acid dehydratase: ilvD.
(10) (S)-3-Methyl-2-oxopentanoic acid <=> L-Isoleucine. L-Isoleucine + 2-Oxoglutarate <=> (S)-3-Methyl-2-oxopentanoic acid + L-Glutamate (R02199, EC 2.6.1.42). Catalysed by branched-chain amino acid aminotransferase: CWD84_01285, CWD84_20615.

[Lysine biosynthesis, acetyl-DAP pathway, aspartate => lysine (module M00525, complete in this genome)]
(1) L-Aspartate => 4-Phospho-L-aspartate. ATP + L-Aspartate <=> ADP + 4-Phospho-L-aspartate (R00480, EC 2.7.2.4). Catalysed by aspartate kinase: CWD84_06675, CWD84_12925, CWD84_20005.
(2) 4-Phospho-L-aspartate => L-Aspartate 4-semialdehyde. L-Aspartate 4-semialdehyde + Orthophosphate + NADP+ <=> 4-Phospho-L-aspartate + NADPH + H+ (R02291, EC 1.2.1.11). Catalysed by aspartate-semialdehyde dehydrogenase: asd (CWD84_12930).
(3) L-Aspartate 4-semialdehyde => (2S,4S)-4-Hydroxy-2,3,4,5-tetrahydrodipicolinate. L-Aspartate 4-semialdehyde + Pyruvate <=> (2S,4S)-4-Hydroxy-2,3,4,5-tetrahydrodipicolinate + H2O (R10147, EC 4.3.3.7). Catalysed by 4-hydroxy-tetrahydrodipicolinate synthase: CWD84_12920.
(4) (2S,4S)-4-Hydroxy-2,3,4,5-tetrahydrodipicolinate => 2,3,4,5-Tetrahydrodipicolinate. 2,3,4,5-Tetrahydrodipicolinate + NAD+ + H2O <=> (2S,4S)-4-Hydroxy-2,3,4,5-tetrahydrodipicolinate + NADH + H+ (R04198, EC 1.17.1.8). Catalysed by 4-hydroxy-tetrahydrodipicolinate reductase: CWD84_10640. Alternatively: 2,3,4,5-Tetrahydrodipicolinate + NADP+ + H2O <=> (2S,4S)-4-Hydroxy-2,3,4,5-tetrahydrodipicolinate + NADPH + H+ (R04199, EC 1.17.1.8). Catalysed by 4-hydroxy-tetrahydrodipicolinate reductase: CWD84_10640.
(5) 2,3,4,5-Tetrahydrodipicolinate => N-Acetyl-L-2-amino-6-oxopimelate. 2,3,4,5-Tetrahydrodipicolinate + Acetyl-CoA + H2O <=> N-Acetyl-L-2-amino-6-oxopimelate + CoA (R04364, EC 2.3.1.89). Catalysed by tetrahydrodipicolinate N-acetyltransferase: dapD (CWD84_14275).
(6) N-Acetyl-L-2-amino-6-oxopimelate => N6-Acetyl-LL-2,6-diaminoheptanedioate. N6-Acetyl-LL-2,6-diaminoheptanedioate + 2-Oxoglutarate <=> N-Acetyl-L-2-amino-6-oxopimelate + L-Glutamate (R04467, EC 2.6.1.-). Catalysed by aminotransferase: CWD84_14365.
(7) N6-Acetyl-LL-2,6-diaminoheptanedioate => LL-2,6-Diaminoheptanedioate. N6-Acetyl-LL-2,6-diaminoheptanedioate + H2O <=> Acetate + LL-2,6-Diaminoheptanedioate (R02733, EC 3.5.1.47). Catalysed by N-acetyldiaminopimelate deacetylase: CWD84_14270.
(8) LL-2,6-Diaminoheptanedioate <=> meso-2,6-Diaminoheptanedioate (R02735, EC 5.1.1.7). Catalysed by diaminopimelate epimerase: CWD84_04605.
(9) meso-2,6-Diaminoheptanedioate => L-Lysine. meso-2,6-Diaminoheptanedioate <=> L-Lysine + CO2 (R00451, EC 4.1.1.20). Catalysed by diaminopimelate decarboxylase: lysA (CWD84_10215).

[Methionine biosynthesis, aspartate => homoserine => methionine (module M00017, complete in this genome)]
(1) L-Aspartate => 4-Phospho-L-aspartate. Reaction R00480 (CWD84_06675, CWD84_12925, CWD84_20005), as in step 1 of module M00525.
(2) 4-Phospho-L-aspartate => L-Aspartate 4-semialdehyde. Reaction R02291 (asd), as in step 2 of module M00525.
(3) L-Aspartate 4-semialdehyde => L-Homoserine. L-Homoserine + NAD+ <=> L-Aspartate 4-semialdehyde + NADH + H+ (R01773, EC 1.1.1.3). Catalysed by homoserine dehydrogenase: CWD84_04560. Alternatively: L-Homoserine + NADP+ <=> L-Aspartate 4-semialdehyde + NADPH + H+ (R01775, EC 1.1.1.3). Catalysed by homoserine dehydrogenase: CWD84_04560.
(4) L-Homoserine => O-Succinyl-L-homoserine. Succinyl-CoA + L-Homoserine <=> CoA + O-Succinyl-L-homoserine (R01777, EC 2.3.1.46). Catalysed by homoserine O-succinyltransferase/O-acetyltransferase: CWD84_10950.
(5) O-Succinyl-L-homoserine => L-Cystathionine. O-Succinyl-L-homoserine + L-Cysteine <=> L-Cystathionine + Succinate (R03260, EC 2.5.1.48). Catalysed by cystathionine gamma-synthase: CWD84_15775.
(6) From the product of step 3: L-Homoserine => O-Phospho-L-homoserine. ATP + L-Homoserine <=> ADP + O-Phospho-L-homoserine (R01771, EC 2.7.1.39). Catalysed by homoserine kinase: CWD84_04570.
(7) O-Phospho-L-homoserine => L-Cystathionine. Reaction R13363. No gene is listed for this step.
(8) L-Cystathionine => L-Homocysteine. L-Cystathionine + H2O <=> L-Homocysteine + Ammonia + Pyruvate (R01286, EC 4.4.1.13). Catalysed by cysteine-S-conjugate beta-lyase: CWD84_15770; cysteine-S-conjugate beta-lyase: CWD84_05095.
(9) L-Homocysteine => L-Methionine. 5-Methyltetrahydrofolate + L-Homocysteine <=> Tetrahydrofolate + L-Methionine (R00946, EC 2.1.1.13). Catalysed by methionine synthase / methylenetetrahydrofolate reductase (NADH): CWD84_16220. Alternatively: 5-Methyltetrahydropteroyltri-L-glutamate + L-Homocysteine <=> Tetrahydropteroyltri-L-glutamate + L-Methionine (R04405, EC 2.1.1.14). Catalysed by 5-methyltetrahydropteroyltriglutamate--homocysteine methyltransferase: metE (CWD84_14730).

[Histidine biosynthesis, PRPP => histidine (module M00026, complete in this genome)]
(1) 5-Phospho-alpha-D-ribose 1-diphosphate => 1-(5-Phospho-D-ribosyl)-ATP. 1-(5-Phospho-D-ribosyl)-ATP + Diphosphate <=> ATP + 5-Phospho-alpha-D-ribose 1-diphosphate (R01071, EC 2.4.2.17). Catalysed by ATP phosphoribosyltransferase: CWD84_02995; ATP phosphoribosyltransferase regulatory subunit: CWD84_02990.
(2) 1-(5-Phospho-D-ribosyl)-ATP => Phosphoribosyl-AMP. 1-(5-Phospho-D-ribosyl)-ATP + H2O <=> Phosphoribosyl-AMP + Diphosphate (R04035, EC 3.6.1.31). Catalysed by phosphoribosyl-AMP cyclohydrolase / phosphoribosyl-ATP pyrophosphohydrolase: CWD84_03025.
(3) Phosphoribosyl-AMP => 5-(5-Phospho-D-ribosylaminoformimino)-1-(5-phosphoribosyl)-imidazole-4-carboxamide. Phosphoribosyl-AMP + H2O <=> 5-(5-Phospho-D-ribosylaminoformimino)-1-(5-phosphoribosyl)-imidazole-4-carboxamide (R04037, EC 3.5.4.19). Catalysed by phosphoribosyl-AMP cyclohydrolase / phosphoribosyl-ATP pyrophosphohydrolase: CWD84_03025.
(4) 5-(5-Phospho-D-ribosylaminoformimino)-1-(5-phosphoribosyl)-imidazole-4-carboxamide <=> N-(5'-Phospho-D-1'-ribulosylformimino)-5-amino-1-(5''-phospho-D-ribosyl)-4-imidazolecarboxamide (R04640, EC 5.3.1.16). Catalysed by phosphoribosylformimino-5-aminoimidazole carboxamide ribotide isomerase: hisA (CWD84_03015).
(5) N-(5'-Phospho-D-1'-ribulosylformimino)-5-amino-1-(5''-phospho-D-ribosyl)-4-imidazolecarboxamide => D-erythro-1-(Imidazol-4-yl)glycerol 3-phosphate. N-(5'-Phospho-D-1'-ribulosylformimino)-5-amino-1-(5''-phospho-D-ribosyl)-4-imidazolecarboxamide + L-Glutamine <=> D-erythro-1-(Imidazol-4-yl)glycerol 3-phosphate + 1-(5'-Phosphoribosyl)-5-amino-4-imidazolecarboxamide + L-Glutamate (R04558, EC 4.3.2.10). Catalysed by imidazole glycerol-phosphate synthase subunit HisF: CWD84_03020; imidazole glycerol-phosphate synthase subunit HisH: hisH (CWD84_03010).
(6) D-erythro-1-(Imidazol-4-yl)glycerol 3-phosphate => 3-(Imidazol-4-yl)-2-oxopropyl phosphate. D-erythro-1-(Imidazol-4-yl)glycerol 3-phosphate <=> 3-(Imidazol-4-yl)-2-oxopropyl phosphate + H2O (R03457, EC 4.2.1.19). Catalysed by imidazoleglycerol-phosphate dehydratase: CWD84_03005.
(7) 3-(Imidazol-4-yl)-2-oxopropyl phosphate => L-Histidinol phosphate. L-Histidinol phosphate + 2-Oxoglutarate <=> 3-(Imidazol-4-yl)-2-oxopropyl phosphate + L-Glutamate (R03243, EC 2.6.1.9). Catalysed by histidinol-phosphate aminotransferase: CWD84_10570.
(8) L-Histidinol phosphate => L-Histidinol. L-Histidinol phosphate + H2O <=> L-Histidinol + Orthophosphate (R03013, EC 3.1.3.15). Catalysed by histidinol-phosphatase (PHP family): CWD84_06175.
(9) L-Histidinol => L-Histidinal. L-Histidinol + NAD+ <=> L-Histidinal + NADH + H+ (R03012, EC 1.1.1.23). Catalysed by histidinol dehydrogenase: hisD (CWD84_03000).
(10) L-Histidinal => L-Histidine. L-Histidinal + H2O + NAD+ <=> L-Histidine + NADH + H+ (R01163, EC 1.1.1.23). Catalysed by histidinol dehydrogenase: hisD.

[Shikimate pathway, phosphoenolpyruvate + erythrose-4P => chorismate (module M00022, complete in this genome)]
(1) Phosphoenolpyruvate + D-Erythrose 4-phosphate => 2-Dehydro-3-deoxy-D-arabino-heptonate 7-phosphate. Phosphoenolpyruvate + D-Erythrose 4-phosphate + H2O <=> 2-Dehydro-3-deoxy-D-arabino-heptonate 7-phosphate + Orthophosphate (R01826, EC 2.5.1.54). Catalysed by 3-deoxy-7-phosphoheptulonate synthase / chorismate mutase: CWD84_06015.
(2) 2-Dehydro-3-deoxy-D-arabino-heptonate 7-phosphate => 3-Dehydroquinate. 2-Dehydro-3-deoxy-D-arabino-heptonate 7-phosphate <=> 3-Dehydroquinate + Orthophosphate (R03083, EC 4.2.3.4). Catalysed by 3-dehydroquinate synthase: CWD84_10530.
(3) 3-Dehydroquinate => 3-Dehydroshikimate. 3-Dehydroquinate <=> 3-Dehydroshikimate + H2O (R03084, EC 4.2.1.10). Catalysed by 3-dehydroquinate dehydratase I: CWD84_18045.
(4) 3-Dehydroshikimate => Shikimate. Shikimate + NADP+ <=> 3-Dehydroshikimate + NADPH + H+ (R02413, EC 1.1.1.25). Catalysed by shikimate dehydrogenase: CWD84_08965.
(5) Shikimate => Shikimate 3-phosphate. ATP + Shikimate <=> ADP + Shikimate 3-phosphate (R02412, EC 2.7.1.71). Catalysed by shikimate kinase: CWD84_20285.
(6) Shikimate 3-phosphate => 5-O-(1-Carboxyvinyl)-3-phosphoshikimate. Phosphoenolpyruvate + Shikimate 3-phosphate <=> Orthophosphate + 5-O-(1-Carboxyvinyl)-3-phosphoshikimate (R03460, EC 2.5.1.19). Catalysed by 3-phosphoshikimate 1-carboxyvinyltransferase: aroA (CWD84_10580).
(7) 5-O-(1-Carboxyvinyl)-3-phosphoshikimate => Chorismate. 5-O-(1-Carboxyvinyl)-3-phosphoshikimate <=> Chorismate + Orthophosphate (R01714, EC 4.2.3.5). Catalysed by chorismate synthase: CWD84_10525.

[Glycolysis, core module involving three-carbon compounds (module M00002, complete in this genome)]
(1) Glycerone phosphate <=> D-Glyceraldehyde 3-phosphate. D-Glyceraldehyde 3-phosphate <=> Glycerone phosphate (R01015, EC 5.3.1.1). Catalysed by triosephosphate isomerase (TIM): CWD84_03465.
(2) D-Glyceraldehyde 3-phosphate <=> 3-Phospho-D-glyceroyl phosphate. D-Glyceraldehyde 3-phosphate + Orthophosphate + NAD+ <=> 3-Phospho-D-glyceroyl phosphate + NADH + H+ (R01061, EC 1.2.1.12, 1.2.1.59). Catalysed by glyceraldehyde 3-phosphate dehydrogenase (phosphorylating): gap (CWD84_03450); glyceraldehyde-3-phosphate dehydrogenase (NAD(P)+) (phosphorylating): CWD84_06415. Alternatively: D-Glyceraldehyde 3-phosphate + Orthophosphate + NADP+ <=> 3-Phospho-D-glyceroyl phosphate + NADPH + H+ (R01063, EC 1.2.1.59). Catalysed by glyceraldehyde-3-phosphate dehydrogenase (NAD(P)+) (phosphorylating): CWD84_06415.
(3) 3-Phospho-D-glyceroyl phosphate <=> 3-Phospho-D-glycerate. ATP + 3-Phospho-D-glycerate <=> ADP + 3-Phospho-D-glyceroyl phosphate (R01512, EC 2.7.2.3). Catalysed by phosphoglycerate kinase: pgk (CWD84_03460).
(4) 3-Phospho-D-glycerate <=> 2-Phospho-D-glycerate. 2-Phospho-D-glycerate <=> 3-Phospho-D-glycerate (R01518, EC 5.4.2.12). Catalysed by 2,3-bisphosphoglycerate-independent phosphoglycerate mutase: CWD84_03470.
(5) 2-Phospho-D-glycerate <=> Phosphoenolpyruvate. 2-Phospho-D-glycerate <=> Phosphoenolpyruvate + H2O (R00658, EC 4.2.1.11). Catalysed by enolase 1/2/3: eno (CWD84_03475).
(6) Phosphoenolpyruvate => Pyruvate. ATP + Pyruvate <=> ADP + Phosphoenolpyruvate (R00200, EC 2.7.1.40). Catalysed by pyruvate kinase: pyk (CWD84_06335).

[Ornithine biosynthesis, glutamate => ornithine (module M00028, complete in this genome)]
(1) L-Glutamate => N-Acetyl-L-glutamate. Acetyl-CoA + L-Glutamate <=> CoA + N-Acetyl-L-glutamate (R00259, EC 2.3.1.1). Catalysed by glutamate N-acetyltransferase / amino-acid N-acetyltransferase: CWD84_16145.
(2) N-Acetyl-L-glutamate => N-Acetyl-L-glutamate 5-phosphate. ATP + N-Acetyl-L-glutamate <=> ADP + N-Acetyl-L-glutamate 5-phosphate (R02649, EC 2.7.2.8). Catalysed by acetylglutamate kinase: argB (CWD84_16140).
(3) N-Acetyl-L-glutamate 5-phosphate => N-Acetyl-L-glutamate 5-semialdehyde. N-Acetyl-L-glutamate 5-semialdehyde + Orthophosphate + NADP+ <=> N-Acetyl-L-glutamate 5-phosphate + NADPH + H+ (R03443, EC 1.2.1.38). Catalysed by N-acetyl-gamma-glutamyl-phosphate reductase: CWD84_16150.
(4) N-Acetyl-L-glutamate 5-semialdehyde => N-Acetylornithine. N-Acetylornithine + 2-Oxoglutarate <=> N-Acetyl-L-glutamate 5-semialdehyde + L-Glutamate (R02283, EC 2.6.1.11). Catalysed by acetylornithine/N-succinyldiaminopimelate aminotransferase: CWD84_16135.
(5) N-Acetylornithine => L-Ornithine. N-Acetylornithine + H2O <=> Acetate + L-Ornithine (R00669, EC 3.5.1.16). Catalysed by acetylornithine deacetylase: CWD84_11240. Alternatively: N-Acetylornithine + L-Glutamate <=> L-Ornithine + N-Acetyl-L-glutamate (R02282, EC 2.3.1.35). Catalysed by glutamate N-acetyltransferase / amino-acid N-acetyltransferase: CWD84_16145.

[Cysteine biosynthesis, methionine => cysteine (module M00609, complete in this genome)]
(1) L-Methionine => S-Adenosyl-L-methionine. Orthophosphate + Diphosphate + S-Adenosyl-L-methionine <=> ATP + L-Methionine + H2O (R00177, EC 2.5.1.6). Catalysed by S-adenosylmethionine synthetase: CWD84_05600.
(2) S-Adenosyl-L-methionine <=> S-Adenosyl-L-homocysteine (R10404, EC 2.1.1.-). Catalysed by putative AdoMet-dependent methyltransferase: CWD84_08690.
(3) S-Adenosyl-L-homocysteine => S-Ribosyl-L-homocysteine. S-Adenosyl-L-homocysteine + H2O <=> S-Ribosyl-L-homocysteine + Adenine (R00194, EC 3.2.2.9). Catalysed by adenosylhomocysteine nucleosidase: CWD84_08695.
(4) S-Ribosyl-L-homocysteine => L-Homocysteine. S-Ribosyl-L-homocysteine <=> (S)-4,5-Dihydroxypentane-2,3-dione + L-Homocysteine (R01291, EC 4.4.1.21). Catalysed by S-ribosylhomocysteine lyase: CWD84_05540.
(5) L-Homocysteine => L-Cystathionine. O-Acetyl-L-serine + L-Homocysteine <=> L-Cystathionine + Acetate (R10305, EC 2.5.1.134). Catalysed by cystathionine beta-synthase (O-acetyl-L-serine): CWD84_08700.
(6) L-Cystathionine => L-Cysteine. L-Cystathionine + H2O <=> L-Cysteine + Ammonia + 2-Oxobutanoate (R01001, EC 4.4.1.1). Catalysed by cystathionine gamma-lyase / homocysteine desulfhydrase: CWD84_08705.

[Pentose phosphate pathway, non-oxidative phase, fructose-6P => ribose-5P (module M00007, complete in this genome)]
(1) D-Fructose 6-phosphate + D-Glyceraldehyde 3-phosphate <=> D-Erythrose 4-phosphate + D-Xylulose 5-phosphate (R01067, EC 2.2.1.1). Catalysed by transketolase: tkt (CWD84_12085).
(2) D-Erythrose 4-phosphate + D-Fructose 6-phosphate <=> Sedoheptulose 7-phosphate + D-Glyceraldehyde 3-phosphate. Sedoheptulose 7-phosphate + D-Glyceraldehyde 3-phosphate <=> D-Erythrose 4-phosphate + D-Fructose 6-phosphate (R08575, EC 2.2.1.2). Catalysed by transaldolase: fsa (CWD84_01950).
(3) Sedoheptulose 7-phosphate + D-Glyceraldehyde 3-phosphate <=> D-Ribose 5-phosphate + D-Xylulose 5-phosphate (R01641, EC 2.2.1.1). Catalysed by transketolase: tkt.
(4) D-Xylulose 5-phosphate <=> D-Ribulose 5-phosphate. D-Ribulose 5-phosphate <=> D-Xylulose 5-phosphate (R01529, EC 5.1.3.1). Catalysed by ribulose-phosphate 3-epimerase: CWD84_13415.
(5) D-Ribulose 5-phosphate <=> D-Ribose 5-phosphate. D-Ribose 5-phosphate <=> D-Ribulose 5-phosphate (R01056, EC 5.3.1.6). Catalysed by ribose 5-phosphate isomerase B: rpiB (CWD84_02050).

[Formaldehyde assimilation, ribulose monophosphate pathway (module M00345, complete in this genome)]
(1) D-Ribulose 5-phosphate + Formaldehyde <=> D-arabino-Hex-3-ulose 6-phosphate (R05338, EC 4.1.2.43). Catalysed by 3-hexulose-6-phosphate synthase: hxlA (CWD84_20190).
(2) D-arabino-Hex-3-ulose 6-phosphate <=> D-Fructose 6-phosphate (R05339, EC 5.3.1.27). Catalysed by 6-phospho-3-hexuloisomerase: hxlB (CWD84_20195).
(3) D-Fructose 6-phosphate <=> D-Fructose 1,6-bisphosphate. ATP + D-Fructose 6-phosphate <=> ADP + D-Fructose 1,6-bisphosphate (R00756, EC 2.7.1.11). Catalysed by 6-phosphofructokinase 1: pfkA (CWD84_06330).
(4) D-Fructose 1,6-bisphosphate <=> D-Glyceraldehyde 3-phosphate. D-Fructose 1,6-bisphosphate <=> Glycerone phosphate + D-Glyceraldehyde 3-phosphate (R01068, EC 4.1.2.13). Catalysed by fructose-bisphosphate aldolase, class II: fba (CWD84_01945).

[Serine biosynthesis, glycerate-3P => serine (module M00020, complete in this genome)]
(1) 3-Phospho-D-glycerate <=> 3-Phosphonooxypyruvate. 3-Phospho-D-glycerate + NAD+ <=> 3-Phosphonooxypyruvate + NADH + H+ (R01513, EC 1.1.1.95). Catalysed by D-3-phosphoglycerate dehydrogenase / 2-oxoglutarate reductase: CWD84_10355, CWD84_11630.
(2) 3-Phosphonooxypyruvate <=> O-Phospho-L-serine. O-Phospho-L-serine + 2-Oxoglutarate <=> 3-Phosphonooxypyruvate + L-Glutamate (R04173, EC 2.6.1.52). Catalysed by phosphoserine aminotransferase: CWD84_16610.
(3) O-Phospho-L-serine => L-Serine. O-Phospho-L-serine + H2O <=> L-Serine + Orthophosphate (R00582, EC 3.1.3.3). Catalysed by phosphoserine phosphatase: CWD84_06455.

[Citrate cycle, first carbon oxidation, oxaloacetate => 2-oxoglutarate (module M00010, complete in this genome)]
(1) Oxaloacetate + Acetyl-CoA => Citrate. Citrate + CoA <=> Acetyl-CoA + H2O + Oxaloacetate (R00351, EC 2.3.3.1, 2.3.3.5). Catalysed by citrate synthase: CWD84_06355, CWD84_09740, CWD84_16920.
(2) Citrate => Isocitrate. Citrate <=> cis-Aconitate + H2O (R01325, EC 4.2.1.3). Catalysed by aconitate hydratase: acnA (CWD84_12030). Then: Isocitrate <=> cis-Aconitate + H2O (R01900, EC 4.2.1.3). Catalysed by aconitate hydratase: acnA. Alternatively: Citrate <=> Isocitrate (R01324, EC 4.2.1.3). Catalysed by aconitate hydratase: acnA.
(3) Isocitrate => 2-Oxoglutarate. Isocitrate + NADP+ <=> Oxalosuccinate + NADPH + H+ (R01899, EC 1.1.1.42). Catalysed by isocitrate dehydrogenase: CWD84_06360. Then: Oxalosuccinate <=> 2-Oxoglutarate + CO2 (R00268, EC 1.1.1.42). Catalysed by isocitrate dehydrogenase: CWD84_06360. Alternatively: Isocitrate + NADP+ <=> 2-Oxoglutarate + CO2 + NADPH + H+ (R00267, EC 1.1.1.42). Catalysed by isocitrate dehydrogenase: CWD84_06360.

[Proline biosynthesis, glutamate => proline (module M00015, complete in this genome)]
(1) L-Glutamate => L-Glutamyl 5-phosphate. ATP + L-Glutamate <=> ADP + L-Glutamyl 5-phosphate (R00239, EC 2.7.2.11). Catalysed by glutamate 5-kinase: proB (CWD84_11670), CWD84_14790.
(2) L-Glutamyl 5-phosphate => L-Glutamate 5-semialdehyde. L-Glutamate 5-semialdehyde + Orthophosphate + NADP+ <=> L-Glutamyl 5-phosphate + NADPH + H+ (R03313, EC 1.2.1.41). Catalysed by glutamate-5-semialdehyde dehydrogenase: CWD84_14785.
(3) L-Glutamate 5-semialdehyde => (S)-1-Pyrroline-5-carboxylate. L-Glutamate 5-semialdehyde <=> (S)-1-Pyrroline-5-carboxylate + H2O (R03314). Non-enzymatic.
(4) (S)-1-Pyrroline-5-carboxylate => L-Proline. L-Proline + NADP+ <=> (S)-1-Pyrroline-5-carboxylate + NADPH + H+ (R01251, EC 1.5.1.2). Catalysed by pyrroline-5-carboxylate reductase: proC (CWD84_09985), proC (CWD84_11665).

[Arginine biosynthesis, ornithine => arginine (module M00844, complete in this genome)]
(1) Carbamoyl phosphate + L-Ornithine => L-Citrulline. Carbamoyl phosphate + L-Ornithine <=> Orthophosphate + L-Citrulline (R01398, EC 2.1.3.3). Catalysed by ornithine carbamoyltransferase: argF (CWD84_16120).
(2) L-Citrulline + L-Aspartate => N-(L-Arginino)succinate. ATP + L-Citrulline + L-Aspartate <=> AMP + Diphosphate + N-(L-Arginino)succinate (R01954, EC 6.3.4.5). Catalysed by argininosuccinate synthase: CWD84_06260.
(3) N-(L-Arginino)succinate => L-Arginine + Fumarate. N-(L-Arginino)succinate <=> Fumarate + L-Arginine (R01086, EC 4.3.2.1). Catalysed by argininosuccinate lyase: argH (CWD84_06265).

[Cysteine biosynthesis, serine => cysteine (module M00021, complete in this genome)]
(1) L-Serine => O-Acetyl-L-serine. L-Serine + Acetyl-CoA <=> O-Acetyl-L-serine + CoA (R00586, EC 2.3.1.30). Catalysed by serine O-acetyltransferase: cysE (CWD84_21360).
(2) O-Acetyl-L-serine + Hydrogen sulfide => L-Cysteine. O-Acetyl-L-serine + Hydrogen sulfide <=> L-Cysteine + Acetate (R00897, EC 2.5.1.47). Catalysed by cysteine synthase: cysK (CWD84_05810), cysK (CWD84_21540).

[Lysine biosynthesis, succinyl-DAP pathway, aspartate => lysine (module M00016, partly present)]
(1) L-Aspartate => 4-Phospho-L-aspartate. Reaction R00480 (CWD84_06675, CWD84_12925, CWD84_20005), as in step 1 of module M00525.
(2) 4-Phospho-L-aspartate => L-Aspartate 4-semialdehyde. Reaction R02291 (asd), as in step 2 of module M00525.
(3) L-Aspartate 4-semialdehyde => (2S,4S)-4-Hydroxy-2,3,4,5-tetrahydrodipicolinate. Reaction R10147 (CWD84_12920), as in step 3 of module M00525.
(4) (2S,4S)-4-Hydroxy-2,3,4,5-tetrahydrodipicolinate => 2,3,4,5-Tetrahydrodipicolinate. Reaction R04198 (CWD84_10640), as in step 4 of module M00525. Alternatively: Reaction R04199 (CWD84_10640), as in step 4 of module M00525.
(5) 2,3,4,5-Tetrahydrodipicolinate => N-Succinyl-2-L-amino-6-oxoheptanedioate. Reaction R04365. No gene is listed for this step.
(6) N-Succinyl-2-L-amino-6-oxoheptanedioate => N-Succinyl-LL-2,6-diaminoheptanedioate. N-Succinyl-LL-2,6-diaminoheptanedioate + 2-Oxoglutarate <=> N-Succinyl-2-L-amino-6-oxoheptanedioate + L-Glutamate (R04475, EC 2.6.1.17). Catalysed by acetylornithine/N-succinyldiaminopimelate aminotransferase: CWD84_16135.
(7) N-Succinyl-LL-2,6-diaminoheptanedioate => LL-2,6-Diaminoheptanedioate. N-Succinyl-LL-2,6-diaminoheptanedioate + H2O <=> Succinate + LL-2,6-Diaminoheptanedioate (R02734, EC 3.5.1.18). Catalysed by succinyl-diaminopimelate desuccinylase: CWD84_05805.
(8) LL-2,6-Diaminoheptanedioate => meso-2,6-Diaminoheptanedioate. Reaction R02735 (CWD84_04605), as in step 8 of module M00525.
(9) meso-2,6-Diaminoheptanedioate => L-Lysine. Reaction R00451 (lysA), as in step 9 of module M00525.

[Tryptophan biosynthesis, chorismate => tryptophan (module M00023, partly present)]
(1) Chorismate => Anthranilate. Chorismate + Ammonia <=> Anthranilate + Pyruvate + H2O (R00985, EC 4.1.3.27). Catalysed by anthranilate synthase component I: CWD84_10540. Alternatively: Chorismate + L-Glutamine <=> Anthranilate + Pyruvate + L-Glutamate (R00986, EC 4.1.3.27). Catalysed by anthranilate synthase component I: CWD84_10540.
(2) Anthranilate => N-(5-Phospho-D-ribosyl)anthranilate. N-(5-Phospho-D-ribosyl)anthranilate + Diphosphate <=> Anthranilate + 5-Phospho-alpha-D-ribose 1-diphosphate (R01073, EC 2.4.2.18). Catalysed by anthranilate phosphoribosyltransferase: trpD (CWD84_10545).
(3) N-(5-Phospho-D-ribosyl)anthranilate <=> 1-(2-Carboxyphenylamino)-1-deoxy-D-ribulose 5-phosphate (R03509, EC 5.3.1.24). Catalysed by phosphoribosylanthranilate isomerase: CWD84_10555.
(4) 1-(2-Carboxyphenylamino)-1-deoxy-D-ribulose 5-phosphate => Indoleglycerol phosphate. 1-(2-Carboxyphenylamino)-1-deoxy-D-ribulose 5-phosphate <=> Indoleglycerol phosphate + CO2 + H2O (R03508, EC 4.1.1.48). Catalysed by indole-3-glycerol phosphate synthase: CWD84_10550.
(5) Indoleglycerol phosphate => L-Tryptophan. L-Serine + Indoleglycerol phosphate <=> L-Tryptophan + D-Glyceraldehyde 3-phosphate + H2O (R02722, EC 4.2.1.20). Catalysed by tryptophan synthase alpha chain: CWD84_10565; tryptophan synthase beta chain: trpB (CWD84_10560).

[Phenylalanine biosynthesis, chorismate => phenylpyruvate => phenylalanine (module M00024, partly present)]
(1) Chorismate <=> Prephenate (R01715, EC 5.4.99.5). Catalysed by chorismate mutase: aroH (CWD84_10535); chorismate mutase: CWD84_06995; 3-deoxy-7-phosphoheptulonate synthase / chorismate mutase: CWD84_06015.
(2) Prephenate => Phenylpyruvate. Prephenate <=> Phenylpyruvate + H2O + CO2 (R01373, EC 4.2.1.51). Catalysed by prephenate dehydratase: CWD84_07000.
(3) Phenylpyruvate => L-Phenylalanine. L-Phenylalanine + 2-Oxoglutarate <=> Phenylpyruvate + L-Glutamate (R00694, EC 2.6.1.1, 2.6.1.9). Catalysed by aspartate aminotransferase: CWD84_10700; histidinol-phosphate aminotransferase: CWD84_10570; aspartate aminotransferase: CWD84_16860.

[Tyrosine biosynthesis, chorismate => HPP => tyrosine (module M00025, partly present)]
(1) Chorismate => Prephenate. Reaction R01715 (aroH, CWD84_06995, CWD84_06015), as in step 1 of module M00024.
(2) Prephenate => 3-(4-Hydroxyphenyl)pyruvate. Prephenate + NAD+ <=> 3-(4-Hydroxyphenyl)pyruvate + CO2 + NADH + H+ (R01728, EC 1.3.1.12). Catalysed by prephenate dehydrogenase: CWD84_10575.
(3) 3-(4-Hydroxyphenyl)pyruvate => L-Tyrosine. L-Tyrosine + 2-Oxoglutarate <=> 3-(4-Hydroxyphenyl)pyruvate + L-Glutamate (R00734, EC 2.6.1.1, 2.6.1.9). Catalysed by aspartate aminotransferase: CWD84_10700; histidinol-phosphate aminotransferase: CWD84_10570; aspartate aminotransferase: CWD84_16860.

[Isoleucine biosynthesis, pyruvate => 2-oxobutanoate (module M00535, partly present)]
(1) Pyruvate => (R)-2-Methylmalate. Reaction R07399. No gene is listed for this step.
(2) (R)-2-Methylmalate => 2-Methylmaleate. (R)-2-Methylmalate <=> 2-Methylmaleate + H2O (R03896, EC 4.2.1.35). Catalysed by 3-isopropylmalate/(R)-2-methylmalate dehydratase large subunit: leuC (CWD84_06815); 3-isopropylmalate/(R)-2-methylmalate dehydratase small subunit: leuD (CWD84_06820).
(3) 2-Methylmaleate => D-erythro-3-Methylmalate. 2-Methylmaleate + H2O <=> D-erythro-3-Methylmalate (R03898, EC 4.2.1.35). Catalysed by 3-isopropylmalate/(R)-2-methylmalate dehydratase large subunit: leuC; 3-isopropylmalate/(R)-2-methylmalate dehydratase small subunit: leuD.
(4) D-erythro-3-Methylmalate => 2-Oxobutanoate. 2-Oxobutanoate + CO2 + NADH + H+ <=> D-erythro-3-Methylmalate + NAD+ (R00994, EC 1.1.1.85). Catalysed by 3-isopropylmalate dehydrogenase: leuB (CWD84_06810).

[Further reactions]
* N-Acetyl-L-citrulline => L-Citrulline. N-Acetyl-L-citrulline + H2O <=> Acetate + L-Citrulline (R09107, EC 3.5.1.16). Catalysed by acetylornithine deacetylase: CWD84_11240.
* L-Threonine => 2-Oxobutanoate. L-Threonine <=> 2-Oxobutanoate + Ammonia (R00996, EC 4.3.1.19). Catalysed by threonine dehydratase: CWD84_11015.
* L-Arginine => L-Ornithine + Urea. L-Arginine + H2O <=> L-Ornithine + Urea (R00551, EC 3.5.3.1). Catalysed by arginase: rocF (CWD84_00600).
* O-Phospho-L-homoserine => L-Threonine. O-Phospho-L-homoserine + H2O <=> L-Threonine + Orthophosphate (R01466, EC 4.2.3.1). Catalysed by threonine synthase: CWD84_04565.
* L-Arogenate => L-Phenylalanine. L-Arogenate <=> L-Phenylalanine + H2O + CO2 (R00691, EC 4.2.1.51). Catalysed by prephenate dehydratase: CWD84_07000.
* D-Ribose 5-phosphate => 5-Phospho-alpha-D-ribose 1-diphosphate. ATP + D-Ribose 5-phosphate <=> AMP + 5-Phospho-alpha-D-ribose 1-diphosphate (R01049, EC 2.7.6.1). Catalysed by ribose-phosphate pyrophosphokinase: CWD84_21660.
* Pyruvate => Oxaloacetate. ATP + Pyruvate + HCO3- <=> ADP + Orthophosphate + Oxaloacetate (R00344, EC 6.4.1.1). Catalysed by pyruvate carboxylase: pyc (CWD84_13875).
* 3-Methyl-2-oxobutanoic acid => alpha-Isopropylmalate. alpha-Isopropylmalate + CoA <=> Acetyl-CoA + 3-Methyl-2-oxobutanoic acid + H2O (R01213, EC 2.3.3.13). Catalysed by 2-isopropylmalate synthase: CWD84_06805.
* alpha-Isopropylmalate => (2R,3S)-3-Isopropylmalate. (2R,3S)-3-Isopropylmalate <=> alpha-Isopropylmalate (R10170, EC 4.2.1.33). Catalysed by 3-isopropylmalate/(R)-2-methylmalate dehydratase large subunit: leuC; 3-isopropylmalate/(R)-2-methylmalate dehydratase small subunit: leuD.
* (2R,3S)-3-Isopropylmalate => 4-Methyl-2-oxopentanoate. (2R,3S)-3-Isopropylmalate + NAD+ <=> 4-Methyl-2-oxopentanoate + CO2 + NADH + H+ (R10052, EC 1.1.1.85). Catalysed by 3-isopropylmalate dehydrogenase: leuB.
* L-Aspartate <=> Oxaloacetate. L-Aspartate + 2-Oxoglutarate <=> Oxaloacetate + L-Glutamate (R00355, EC 2.6.1.1). Catalysed by aspartate aminotransferase: CWD84_10700; aspartate aminotransferase: CWD84_16860.
* L-Aspartate => L-Asparagine. ATP + L-Aspartate + L-Glutamine + H2O <=> AMP + Diphosphate + L-Asparagine + L-Glutamate (R00578, EC 6.3.5.4). Catalysed by asparagine synthase (glutamine-hydrolysing): asnB (CWD84_05605), asnB (CWD84_16265).
* L-Glutamate => L-Glutamine. ATP + L-Glutamate + Ammonia <=> ADP + Orthophosphate + L-Glutamine (R00253, EC 6.3.1.2). Catalysed by glutamine synthetase: glnA (CWD84_12535).
* L-Glutamine => L-Glutamate. 2 L-Glutamate + NADP+ <=> L-Glutamine + 2-Oxoglutarate + NADPH + H+ (R00114, EC 1.4.1.13). Catalysed by glutamate synthase (NADPH) large chain: CWD84_11680; glutamate synthase (NADPH) small chain: CWD84_11685.
* Glycine <=> L-Serine. 5,10-Methylenetetrahydrofolate + Glycine + H2O <=> Tetrahydrofolate + L-Serine (R00945, EC 2.1.2.1). Catalysed by glycine hydroxymethyltransferase: CWD84_02060.
* L-Serine => Pyruvate. L-Serine <=> Pyruvate + Ammonia (R00220, EC 4.3.1.17, 4.3.1.19). Catalysed by L-serine dehydratase: sdaAA (CWD84_13380), sdaAB (CWD84_13385); threonine dehydratase: CWD84_11015.
* (S)-1-Pyrroline-5-carboxylate => L-Proline. L-Proline + NAD+ <=> (S)-1-Pyrroline-5-carboxylate + NADH + H+ (R01248, EC 1.5.1.2). Catalysed by pyrroline-5-carboxylate reductase: proC.
* O-Phospho-L-serine => L-Cysteine. O-Phospho-L-serine + Hydrogen sulfide <=> L-Cysteine + Orthophosphate (R07274, EC 2.5.1.47). Catalysed by cysteine synthase: cysK.
* L-Histidinol => L-Histidine. L-Histidinol + 2 NAD+ + H2O <=> L-Histidine + 2 NADH + 2 H+ (R01158, EC 1.1.1.23). Catalysed by histidinol dehydrogenase: hisD.
* L-Leucine <=> 4-Methyl-2-oxopentanoate. L-Leucine + 2-Oxoglutarate <=> 4-Methyl-2-oxopentanoate + L-Glutamate (R01090, EC 2.6.1.42). Catalysed by branched-chain amino acid aminotransferase: CWD84_01285, CWD84_20615.

[Modules complete in this genome]
* Valine/isoleucine biosynthesis, pyruvate => valine / 2-oxobutanoate => isoleucine (M00019)
* Serine biosynthesis, glycerate-3P => serine (M00020)
* Cysteine biosynthesis, serine => cysteine (M00021)
* Shikimate pathway, phosphoenolpyruvate + erythrose-4P => chorismate (M00022)
* Histidine biosynthesis, PRPP => histidine (M00026)
* Ornithine biosynthesis, glutamate => ornithine (M00028)
* Formaldehyde assimilation, ribulose monophosphate pathway (M00345)
* Citrate cycle, first carbon oxidation, oxaloacetate => 2-oxoglutarate (M00010)
* Glycolysis, core module involving three-carbon compounds (M00002)
* PRPP biosynthesis, ribose-5P => PRPP (M00005)
* Lysine biosynthesis, acetyl-DAP pathway, aspartate => lysine (M00525)
* Pentose phosphate pathway, non-oxidative phase, fructose-6P => ribose-5P (M00007)
* Proline biosynthesis, glutamate => proline (M00015)
* Methionine biosynthesis, aspartate => homoserine => methionine (M00017)
* Threonine biosynthesis, aspartate => homoserine => threonine (M00018)
* Isoleucine biosynthesis, threonine => 2-oxobutanoate => isoleucine (M00570)
* Leucine biosynthesis, 2-oxoisovalerate => 2-oxoisocaproate (M00432)
* Cysteine biosynthesis, methionine => cysteine (M00609)
* Arginine biosynthesis, ornithine => arginine (M00844)
